One subsystem of Model Exported from COBRA Toolbox (hongzhonglu/yeast_GEM_multi_omics_analysis), a genome-scale metabolic model of Saccharomyces cerevisiae S288C: 4 reactions and 4 genes.

1. 4-hydroxy-L-threonine synthase
   4-(phosphonooxy)-L-threonine + H2O => 4-hydroxy-L-threonine + phosphate  (cytoplasm)
   Genes: THR4 [YCR053W]

2. pyridoxamine phosphatase
   H2O + pyridoxamine 5'-phosphate => phosphate + pyridoxamine  (cytoplasm)

3. pyridoxine kinase
   ATP + pyridoxine => ADP + H+ + pyridoxine 5'-phosphate  (cytoplasm)
   Genes: BUD16 [YEL029C]

4. D-ribulose 5-phosphate,D-glyceraldehyde 3-phosphate pyridoxal 5-phosphate-lyase
   D-ribulose 5-phosphate + glyceraldehyde 3-phosphate + L-glutamine <=> H+ + 3 H2O + L-glutamate + phosphate + pyridoxal 5'-phosphate  (cytoplasm)
   Genes: SNZ3 [YFL059W] or SNZ2 [YNL333W]
   Note: added after new annotation (PR #142)

Subsystem: Vitamin b6 metabolism